Aminoacyl-tRNA biosynthesis - Anaplasma marginale St. Maries
KEGG pathway ama00970
Organism: Anaplasma marginale St. Maries (Prokaryotes > Bacteria > Alphaproteobacteria > Anaplasma)
Genes are placed on KEGG's reference pathway by orthology. The organism may not use every step.
Class: Genetic Information Processing > Translation

## Reactions
* L-Tyrosine => L-Tyrosyl-tRNA(Tyr). ATP + L-Tyrosine + tRNA(Tyr) <=> AMP + Diphosphate + L-Tyrosyl-tRNA(Tyr) (R02918, EC 6.1.1.1). Catalysed by tyrosyl-tRNA synthetase: tyrS (AM1205).
* L-Alanine => L-Alanyl-tRNA. ATP + L-Alanine + tRNA(Ala) <=> AMP + Diphosphate + L-Alanyl-tRNA (R03038, EC 6.1.1.7). Catalysed by alanyl-tRNA synthetase: alaS (AM224).
* L-Arginine => L-Arginyl-tRNA(Arg). ATP + L-Arginine + tRNA(Arg) <=> AMP + Diphosphate + L-Arginyl-tRNA(Arg) (R03646, EC 6.1.1.19). Catalysed by arginyl-tRNA synthetase: argS (AM678).
* L-Asparaginyl-tRNA(Asn) => L-Aspartyl-tRNA(Asn). L-Asparaginyl-tRNA(Asn) + L-Glutamate + Orthophosphate + ADP <=> L-Aspartyl-tRNA(Asn) + L-Glutamine + ATP + H2O (R04212, EC 6.3.5.6). Catalysed by aspartyl-tRNA(Asn)/glutamyl-tRNA(Gln) amidotransferase subunit A: gatA (AM698); aspartyl-tRNA(Asn)/glutamyl-tRNA(Gln) amidotransferase subunit B: gatB (AM426); aspartyl-tRNA(Asn)/glutamyl-tRNA(Gln) amidotransferase subunit C: AM1030.
* L-Cysteine => L-Cysteinyl-tRNA(Cys). ATP + L-Cysteine + tRNA(Cys) <=> AMP + Diphosphate + L-Cysteinyl-tRNA(Cys) (R03650, EC 6.1.1.16). Catalysed by cysteinyl-tRNA synthetase: cysS (AM481).
* Glutaminyl-tRNA => L-Glutamyl-tRNA(Gln). Glutaminyl-tRNA + L-Glutamate + Orthophosphate + ADP <=> L-Glutamyl-tRNA(Gln) + L-Glutamine + ATP + H2O (R03905, EC 6.3.5.7). Catalysed by aspartyl-tRNA(Asn)/glutamyl-tRNA(Gln) amidotransferase subunit A: gatA; aspartyl-tRNA(Asn)/glutamyl-tRNA(Gln) amidotransferase subunit B: gatB; aspartyl-tRNA(Asn)/glutamyl-tRNA(Gln) amidotransferase subunit C: AM1030.
* Glycine => Glycyl-tRNA(Gly). ATP + Glycine + tRNA(Gly) <=> AMP + Diphosphate + Glycyl-tRNA(Gly) (R03654, EC 6.1.1.14). Catalysed by glycyl-tRNA synthetase alpha chain: glyQ (AM1294); glycyl-tRNA synthetase beta chain: glyS (AM1295).
* L-Histidine => L-Histidyl-tRNA(His). ATP + L-Histidine + tRNA(His) <=> AMP + Diphosphate + L-Histidyl-tRNA(His) (R03655, EC 6.1.1.21). Catalysed by histidyl-tRNA synthetase: hisS (AM138).
* L-Isoleucine => L-Isoleucyl-tRNA(Ile). ATP + L-Isoleucine + tRNA(Ile) <=> AMP + Diphosphate + L-Isoleucyl-tRNA(Ile) (R03656, EC 6.1.1.5). Catalysed by isoleucyl-tRNA synthetase: ileS (AM684).
* L-Leucine => L-Leucyl-tRNA. ATP + L-Leucine + tRNA(Leu) <=> AMP + Diphosphate + L-Leucyl-tRNA (R03657, EC 6.1.1.4). Catalysed by leucyl-tRNA synthetase: leuS (AM446).
* L-Lysine => L-Lysyl-tRNA. ATP + L-Lysine + tRNA(Lys) <=> AMP + Diphosphate + L-Lysyl-tRNA (R03658, EC 6.1.1.6). Catalysed by lysyl-tRNA synthetase, class I: lysS (AM658).
* L-Methionine => L-Methionyl-tRNA. ATP + L-Methionine + tRNA(Met) <=> AMP + Diphosphate + L-Methionyl-tRNA (R03659, EC 6.1.1.10). Catalysed by methionyl-tRNA synthetase: metS (AM1001).
* L-Methionyl-tRNA + 10-Formyltetrahydrofolate <=> Tetrahydrofolate + N-Formylmethionyl-tRNA (R03940, EC 2.1.2.9). Catalysed by methionyl-tRNA formyltransferase: fmt (AM313).
* L-Phenylalanine => L-Phenylalanyl-tRNA(Phe). ATP + L-Phenylalanine + tRNA(Phe) <=> AMP + Diphosphate + L-Phenylalanyl-tRNA(Phe) (R03660, EC 6.1.1.20). Catalysed by phenylalanyl-tRNA synthetase alpha chain: pheS (AM055); phenylalanyl-tRNA synthetase beta chain: pheT (AM885).
* L-Proline => L-Prolyl-tRNA(Pro). ATP + L-Proline + tRNA(Pro) <=> AMP + Diphosphate + L-Prolyl-tRNA(Pro) (R03661, EC 6.1.1.15). Catalysed by prolyl-tRNA synthetase: proS (AM507).
* L-Serine => L-Seryl-tRNA(Ser). ATP + L-Serine + tRNA(Ser) <=> AMP + Diphosphate + L-Seryl-tRNA(Ser) (R03662, EC 6.1.1.11). Catalysed by seryl-tRNA synthetase: serS (AM759).
* L-Threonine => L-Threonyl-tRNA(Thr). ATP + L-Threonine + tRNA(Thr) <=> AMP + Diphosphate + L-Threonyl-tRNA(Thr) (R03663, EC 6.1.1.3). Catalysed by threonyl-tRNA synthetase: thrS (AM1273).
* L-Tryptophan => L-Tryptophanyl-tRNA(Trp). ATP + L-Tryptophan + tRNA(Trp) <=> AMP + Diphosphate + L-Tryptophanyl-tRNA(Trp) (R03664, EC 6.1.1.2). Catalysed by tryptophanyl-tRNA synthetase: trpS (AM012).
* L-Valine => L-Valyl-tRNA(Val). ATP + L-Valine + tRNA(Val) <=> AMP + Diphosphate + L-Valyl-tRNA(Val) (R03665, EC 6.1.1.9). Catalysed by valyl-tRNA synthetase: valS (AM1170).
* L-Aspartate => L-Aspartyl-tRNA(Asp). tRNA(Asp) + L-Aspartate + ATP <=> L-Aspartyl-tRNA(Asp) + Diphosphate + AMP (R05577, EC 6.1.1.12). Catalysed by aspartyl-tRNA synthetase: aspS (AM199), aspS (AM200).
* L-Glutamate => L-Glutamyl-tRNA(Glu). tRNA(Glu) + L-Glutamate + ATP <=> L-Glutamyl-tRNA(Glu) + Diphosphate + AMP (R05578, EC 6.1.1.17). Catalysed by glutamyl-tRNA synthetase: gltX (AM039), gltX (AM775).
* L-Serine => L-Seryl-tRNA(Sec). ATP + L-Serine + tRNA(Sec) <=> AMP + Diphosphate + L-Seryl-tRNA(Sec) (R08218, EC 6.1.1.11). Catalysed by seryl-tRNA synthetase: serS.

## Other genes on the map
* tRNA-Arg-2: tRNA-Arg [K14219]
* tRNA-Asn-1: tRNA-Asn [K14220]
* tRNA-Asp-1: tRNA-Asp [K14221]
* tRNA-Glu-1: tRNA-Glu [K14224]
* tRNA-Trp-1: tRNA-Trp [K14235]
* tRNA-Val-1: tRNA-Val [K14237]
